BiGGr 562_50637: Biomass and maintenance functions
Organism: Escherichia coli (genome 562.50637)
4 reactions and 2 genes.
The model file names no subsystems; reactions are grouped by the subsystem or pathway that their identifiers have in BiGG, VMH, KEGG or MetaCyc, so a group may be only a fragment of its pathway.

reaction | equation | compartment | EC | gene rule | PMID
ATP maintenance requirement | ATP(4-) + H2O → ADP(3-) + hydron + phosphate | cytosol | 3.6.1.15, 3.6.1.3, 3.6.1.5 | - | -
ATP maintenance requirement | ATP(4-) + H2O → ADP(3-) + hydron + phosphate | cytosol | - | BPFPEAIK_02765 or BPFPEAIK_01543 | -
Biomass reaction | 0.000223 (6R)-10-formyltetrahydrofolate(2-) [cytosol] + 2.6e-05 di-mu-sulfido-diiron(2+) [cytosol] + 0.000223 3-(all-trans-octaprenyl)benzene-1,2-diol [cytosol] + 0.00026 tetra-mu3-sulfido-tetrairon(2+) [cytosol] + 0.000223 FAD [cytosol] + 0.013894 Two disacharide linked murein units, pentapeptide crosslinked tetrapeptide (A2pm->D-ala) (middle of chain) [periplasm] + 0.075214 Phosphatidylethanolamine (dihexadec-9enoyl, n-C16:1) [periplasm] + 0.513689 L-alanine [cytosol] + 0.000223 (S)-S-adenosyl-L-methionine [cytosol] + 0.295792 L-argininium(1+) [cytosol] + 0.241055 L-asparagine [cytosol] + 0.241055 L-aspartate(1-) [cytosol] + 75.5522 ATP(4-) [cytosol] + 2e-06 biotinate [cytosol] + 0.005205 calcium(2+) [cytosol] + 0.005205 chloride [cytosol] + 0.000576 coenzyme A(4-) [cytosol] + 2.5e-05 cobalt(2+) [cytosol] + 0.133508 CTP(4-) [cytosol] + 0.000709 copper(2+) [cytosol] + 0.09158 L-cysteine zwitterion [cytosol] + 0.026166 dATP(4-) [cytosol] + 0.027017 dCTP(4-) [cytosol] + 0.027017 dGTP(4-) [cytosol] + 0.026166 dTTP(4-) [cytosol] + 0.006715 iron(2+) [cytosol] + 0.007808 iron(3+) [cytosol] + 0.26316 L-glutamine [cytosol] + 0.26316 L-glutamate(1-) [cytosol] + 0.612638 glycine [cytosol] + 0.215096 GTP(4-) [cytosol] + 70.0288 H2O [cytosol] + 0.094738 L-histidine zwitterion [cytosol] + 0.290529 L-isoleucine zwitterion [cytosol] + 0.195193 potassium(1+) [cytosol] + 0.019456 (KDO)2-lipid IVA(6-) [extracellular space] + 0.450531 L-leucine zwitterion [cytosol] + 0.343161 L-lysinium(1+) [cytosol] + 0.153686 L-methionine [cytosol] + 0.008675 magnesium(2+) [cytosol] + 0.000223 (6R)-5,10-methylenetetrahydrofolate(2-) [cytosol] + 0.000691 manganese(2+) [cytosol] + 7e-06 molybdate [cytosol] + 0.001831 NAD(1-) [cytosol] + 0.000447 NADP(3-) [cytosol] + 0.013013 ammonium [cytosol] + 0.000323 nickel(2+) [cytosol] + 0.063814 1,2-dihexadecanoyl-sn-glycero-3-phosphoethanolamine zwitterion [periplasm] + 0.185265 L-phenylalanine zwitterion [cytosol] + 0.000223 ferroheme b(2-) [cytosol] + 0.221055 L-proline [cytosol] + 0.000223 pyridoxal 5'-phosphate(2-) [cytosol] + 0.000223 riboflavin [cytosol] + 0.215792 L-serine [cytosol] + 0.000223 siroheme(8-) [cytosol] + 0.004338 sulfate [cytosol] + 9.8e-05 succinyl-CoA(5-) [cytosol] + 0.000223 (6S)-5,6,7,8-tetrahydrofolate(2-) [cytosol] + 0.000223 thiamine(1+) diphosphate(3-) [cytosol] + 0.253687 L-threonine zwitterion [cytosol] + 0.056843 L-tryptophan zwitterion [cytosol] + 0.137896 L-tyrosine [cytosol] + 5.5e-05 ditrans,polycis-undecaprenyl diphosphate(3-) [cytosol] + 0.144104 UTP(4-) [cytosol] + 0.423162 L-valine zwitterion [cytosol] + 0.000341 zinc(2+) [cytosol] → 75.3772 ADP(3-) [cytosol] + 75.3772 hydron [cytosol] + 75.3732 phosphate [cytosol] + 0.773903 diphosphate(3-) [cytosol] | several | - | - | -
Biomass reaction | 0.000223 (6R)-10-formyltetrahydrofolate(2-) [cytosol] + 0.000223 2-demethylmenaquinol-8 [cytosol] + 2.5e-05 di-mu-sulfido-diiron(2+) [cytosol] + 0.000248 tetra-mu3-sulfido-tetrairon(2+) [cytosol] + 0.000223 5-Methyltetrahydrofolate [cytosol] + 0.002944 Cardiolipin (tetrahexadecanoyl, n-C16:0) [periplasm] + 0.00229 Cardiolipin (tetrahexadec-9-enoyl, n-C16:1) [periplasm] + 0.00118 Cardiolipin (tetraoctadec-11-enoyl, n-C18:1) [periplasm] + 0.008151 Core oligosaccharide lipid A [extracellular space] + 0.000223 FAD [cytosol] + 0.154187 Glycogen [cytosol] + 3e-06 Lipoate (protein bound) [cytosol] + 7e-06 Molybdopterin cytosine dinucleotide [cytosol] + 7e-06 Molybdopterin guanine dinucleotide [cytosol] + 0.001345 Two linked disacharide tripeptide murein units (uncrosslinked, middle of chain) [periplasm] + 0.000605 Two disacharide linked murein units, tripeptide crosslinked tetrapeptide (A2pm->D-ala) (middle of chain) [periplasm] + 0.005381 Two linked disacharide tetrapeptide murein units (uncrosslinked, middle of chain) [periplasm] + 0.005448 Two disacharide linked murein units, tetrapeptide corsslinked tetrapeptide (A2pm->D-ala) (middle of chain) [periplasm] + 0.000673 Three disacharide linked murein units (tetrapeptide crosslinked tetrapeptide (A2pm->D-ala) & tetrapeptide corsslinked tetrapeptide (A2pm->D-ala)) (middle of chain) [periplasm] + 0.03435 Phosphatidylethanolamine (dihexadec-9enoyl, n-C16:1) [periplasm] + 0.017704 Phosphatidylethanolamine (dioctadec-11-enoyl, n-C18:1) [periplasm] + 0.010599 Phosphatidylglycerol (dihexadecanoyl, n-C16:0) [periplasm] + 0.008244 Phosphatidylglycerol (dihexadec-9-enoyl, n-C16:1) [periplasm] + 0.004249 Phosphatidylglycerol (dioctadec-11-enoyl, n-C18:1) [periplasm] + 0.000279 acetyl-CoA(4-) [cytosol] + 0.000223 cobamamide [cytosol] + 0.499149 L-alanine [cytosol] + 0.000223 (S)-S-adenosyl-L-methionine [cytosol] + 0.28742 L-argininium(1+) [cytosol] + 0.234232 L-asparagine [cytosol] + 0.234232 L-aspartate(1-) [cytosol] + 75.5522 ATP(4-) [cytosol] + 2e-06 biotinate [cytosol] + 0.004952 calcium(2+) [cytosol] + 0.000223 chorismate(2-) [cytosol] + 0.004952 chloride [cytosol] + 0.000168 coenzyme A(4-) [cytosol] + 2.4e-05 cobalt(2+) [cytosol] + 0.129799 CTP(4-) [cytosol] + 0.000674 copper(2+) [cytosol] + 0.088988 L-cysteine zwitterion [cytosol] + 0.024805 dATP(4-) [cytosol] + 0.025612 dCTP(4-) [cytosol] + 0.025612 dGTP(4-) [cytosol] + 0.024805 dTTP(4-) [cytosol] + 0.000223 enterobactin [cytosol] + 0.006388 iron(2+) [cytosol] + 0.007428 iron(3+) [cytosol] + 0.255712 L-glutamine [cytosol] + 0.255712 L-glutamate(1-) [cytosol] + 0.595297 glycine [cytosol] + 0.000223 glutathionate(1-) [cytosol] + 0.209121 GTP(4-) [cytosol] + 70.0288 H2O [cytosol] + 0.000223 ferroheme o(2-) [cytosol] + 0.092056 L-histidine zwitterion [cytosol] + 0.282306 L-isoleucine zwitterion [cytosol] + 0.18569 potassium(1+) [cytosol] + 0.437778 L-leucine zwitterion [cytosol] + 0.333448 L-lysinium(1+) [cytosol] + 3.1e-05 malonyl-CoA(5-) [cytosol] + 0.149336 L-methionine [cytosol] + 0.008253 magnesium(2+) [cytosol] + 0.000223 (6R)-5,10-methylenetetrahydrofolate(2-) [cytosol] + 0.000658 manganese(2+) [cytosol] + 7e-06 molybdate [cytosol] + 0.000223 menaquinol-8 [cytosol] + 0.001787 NAD(1-) [cytosol] + 4.5e-05 NADH(2-) [cytosol] + 0.000112 NADP(3-) [cytosol] + 0.000335 NADPH(4-) [cytosol] + 0.012379 ammonium [cytosol] + 0.000307 nickel(2+) [cytosol] + 0.044164 1,2-dihexadecanoyl-sn-glycero-3-phosphoethanolamine zwitterion [periplasm] + 0.180021 L-phenylalanine zwitterion [cytosol] + 0.000223 ferroheme b(2-) [cytosol] + 0.214798 L-proline [cytosol] + 0.03327 1,4-butanediammonium [cytosol] + 0.000223 pyridoxal 5'-phosphate(2-) [cytosol] + 0.000223 ubiquinol-8 [cytosol] + 0.000223 riboflavin [cytosol] + 0.209684 L-serine [cytosol] + 0.000223 siroheme(8-) [cytosol] + 0.004126 sulfate [cytosol] + 0.006744 spermidine(3+) [cytosol] + 9.8e-05 succinyl-CoA(5-) [cytosol] + 0.000223 (6S)-5,6,7,8-tetrahydrofolate(2-) [cytosol] + 0.000223 thiamine(1+) diphosphate(3-) [cytosol] + 0.246506 L-threonine zwitterion [cytosol] + 0.055234 L-tryptophan zwitterion [cytosol] + 0.133993 L-tyrosine [cytosol] + 5.5e-05 ditrans,polycis-undecaprenyl diphosphate(3-) [cytosol] + 0.140101 UTP(4-) [cytosol] + 0.411184 L-valine zwitterion [cytosol] + 0.000324 zinc(2+) [cytosol] → 75.3772 ADP(3-) [cytosol] + 75.3772 hydron [cytosol] + 75.3732 phosphate [cytosol] + 0.749831 diphosphate(3-) [cytosol] | several | - | - | -

Genes: BPFPEAIK_02765, BPFPEAIK_01543